A KEGG organism pathway
Organism: Pandoraea sp. NE5 (Prokaryotes > Bacteria > Betaproteobacteria > Pandoraea)
Derived from the reference map by orthology, which does not show that the pathway is active here.

Reaction sequence 1:
1. Acetyl-[acyl-carrier protein] + Malonyl-[acyl-carrier protein] => Acetoacetyl-[acp]. Acetyl-[acyl-carrier protein] + Malonyl-[acyl-carrier protein] <=> Acetoacetyl-[acp] + CO2 + Acyl-carrier protein (R04355, EC 2.3.1.179, 2.3.1.41). Catalysed by 3-oxoacyl-[acyl-carrier-protein] synthase I: fabB (PanNE5_34660), PanNE5_34710; 3-oxoacyl-[acyl-carrier-protein] synthase II: fabF (PanNE5_22470), PanNE5_34680.
2. Acetoacetyl-[acp] => (3R)-3-Hydroxybutanoyl-[acyl-carrier protein]. (3R)-3-Hydroxybutanoyl-[acyl-carrier protein] + NADP+ <=> Acetoacetyl-[acp] + NADPH + H+ (R04533, EC 1.1.1.100). Catalysed by 3-oxoacyl-[acyl-carrier protein] reductase: fabG_1 (PanNE5_01820), fabG_2 (PanNE5_22450), fabG_3 (PanNE5_24070), PanNE5_25190, PanNE5_34350, fabG_4 (PanNE5_34690).
3. (3R)-3-Hydroxybutanoyl-[acyl-carrier protein] => But-2-enoyl-[acyl-carrier protein]. (3R)-3-Hydroxybutanoyl-[acyl-carrier protein] <=> But-2-enoyl-[acyl-carrier protein] + H2O (R04428, EC 4.2.1.59). Catalysed by 3-hydroxyacyl-[acyl-carrier-protein] dehydratase: fabZ (PanNE5_39030).
4. But-2-enoyl-[acyl-carrier protein] => Butyryl-[acp]. Butyryl-[acp] + NAD+ <=> But-2-enoyl-[acyl-carrier protein] + NADH + H+ (R04429, EC 1.3.1.9). Catalysed by enoyl-[acyl-carrier protein] reductase / trans-2-enoyl-CoA reductase (NAD+): fabV (PanNE5_27100).
5. Butyryl-[acp] + Malonyl-[acyl-carrier protein] => 3-Oxohexanoyl-[acp]. Butyryl-[acp] + Malonyl-[acyl-carrier protein] <=> 3-Oxohexanoyl-[acp] + CO2 + Acyl-carrier protein (R04952, EC 2.3.1.179, 2.3.1.41). Catalysed by 3-oxoacyl-[acyl-carrier-protein] synthase I: fabB, PanNE5_34710; 3-oxoacyl-[acyl-carrier-protein] synthase II: fabF, PanNE5_34680.
6. 3-Oxohexanoyl-[acp] => (3R)-3-Hydroxyhexanoyl-[acyl-carrier protein]. (3R)-3-Hydroxyhexanoyl-[acyl-carrier protein] + NADP+ <=> 3-Oxohexanoyl-[acp] + NADPH + H+ (R04953, EC 1.1.1.100). Catalysed by 3-oxoacyl-[acyl-carrier protein] reductase: fabG_1, fabG_2, fabG_3, PanNE5_25190, PanNE5_34350, fabG_4.
7. (3R)-3-Hydroxyhexanoyl-[acyl-carrier protein] => trans-Hex-2-enoyl-[acp]. (3R)-3-Hydroxyhexanoyl-[acyl-carrier protein] <=> trans-Hex-2-enoyl-[acp] + H2O (R04954, EC 4.2.1.59). Catalysed by 3-hydroxyacyl-[acyl-carrier-protein] dehydratase: fabZ.
8. trans-Hex-2-enoyl-[acp] => Hexanoyl-[acp]. Hexanoyl-[acp] + NAD+ <=> trans-Hex-2-enoyl-[acp] + NADH + H+ (R04955, EC 1.3.1.9). Catalysed by enoyl-[acyl-carrier protein] reductase / trans-2-enoyl-CoA reductase (NAD+): fabV.
9. Hexanoyl-[acp] + Malonyl-[acyl-carrier protein] => 3-Oxooctanoyl-[acp]. Hexanoyl-[acp] + Malonyl-[acyl-carrier protein] <=> 3-Oxooctanoyl-[acp] + CO2 + Acyl-carrier protein (R04957, EC 2.3.1.179, 2.3.1.41). Catalysed by 3-oxoacyl-[acyl-carrier-protein] synthase I: fabB, PanNE5_34710; 3-oxoacyl-[acyl-carrier-protein] synthase II: fabF, PanNE5_34680.
10. 3-Oxooctanoyl-[acp] => (3R)-3-Hydroxyoctanoyl-[acyl-carrier protein]. (3R)-3-Hydroxyoctanoyl-[acyl-carrier protein] + NADP+ <=> 3-Oxooctanoyl-[acp] + NADPH + H+ (R04536, EC 1.1.1.100). Catalysed by 3-oxoacyl-[acyl-carrier protein] reductase: fabG_1, fabG_2, fabG_3, PanNE5_25190, PanNE5_34350, fabG_4.
11. (3R)-3-Hydroxyoctanoyl-[acyl-carrier protein] => trans-Oct-2-enoyl-[acp]. (3R)-3-Hydroxyoctanoyl-[acyl-carrier protein] <=> trans-Oct-2-enoyl-[acp] + H2O (R04537, EC 4.2.1.59). Catalysed by 3-hydroxyacyl-[acyl-carrier-protein] dehydratase: fabZ.
12. trans-Oct-2-enoyl-[acp] => Octanoyl-[acp]. Octanoyl-[acp] + NAD+ <=> trans-Oct-2-enoyl-[acp] + NADH + H+ (R04958, EC 1.3.1.9). Catalysed by enoyl-[acyl-carrier protein] reductase / trans-2-enoyl-CoA reductase (NAD+): fabV.
13. Octanoyl-[acp] + Malonyl-[acyl-carrier protein] => 3-Oxodecanoyl-[acp]. Octanoyl-[acp] + Malonyl-[acyl-carrier protein] <=> 3-Oxodecanoyl-[acp] + CO2 + Acyl-carrier protein (R04960, EC 2.3.1.179, 2.3.1.41). Catalysed by 3-oxoacyl-[acyl-carrier-protein] synthase I: fabB, PanNE5_34710; 3-oxoacyl-[acyl-carrier-protein] synthase II: fabF, PanNE5_34680.
14. 3-Oxodecanoyl-[acp] => (3R)-3-Hydroxydecanoyl-[acyl-carrier protein]. (3R)-3-Hydroxydecanoyl-[acyl-carrier protein] + NADP+ <=> 3-Oxodecanoyl-[acp] + NADPH (R04534, EC 1.1.1.100). Catalysed by 3-oxoacyl-[acyl-carrier protein] reductase: fabG_1, fabG_2, fabG_3, PanNE5_25190, PanNE5_34350, fabG_4.
15. (3R)-3-Hydroxydecanoyl-[acyl-carrier protein] => trans-Dec-2-enoyl-[acp]. (3R)-3-Hydroxydecanoyl-[acyl-carrier protein] <=> trans-Dec-2-enoyl-[acp] + H2O (R04535, EC 4.2.1.59). Catalysed by 3-hydroxyacyl-[acyl-carrier-protein] dehydratase: fabZ.
16. trans-Dec-2-enoyl-[acp] => Decanoyl-[acp]. Decanoyl-[acp] + NAD+ <=> trans-Dec-2-enoyl-[acp] + NADH + H+ (R04961, EC 1.3.1.9). Catalysed by enoyl-[acyl-carrier protein] reductase / trans-2-enoyl-CoA reductase (NAD+): fabV.
17. Decanoyl-[acp] + Malonyl-[acyl-carrier protein] => 3-Oxododecanoyl-[acp]. Decanoyl-[acp] + Malonyl-[acyl-carrier protein] <=> 3-Oxododecanoyl-[acp] + CO2 + Acyl-carrier protein (R04963, EC 2.3.1.179, 2.3.1.41). Catalysed by 3-oxoacyl-[acyl-carrier-protein] synthase I: fabB, PanNE5_34710; 3-oxoacyl-[acyl-carrier-protein] synthase II: fabF, PanNE5_34680.
18. 3-Oxododecanoyl-[acp] => (3R)-3-Hydroxydodecanoyl-[acyl-carrier protein]. (3R)-3-Hydroxydodecanoyl-[acyl-carrier protein] + NADP+ <=> 3-Oxododecanoyl-[acp] + NADPH + H+ (R04964, EC 1.1.1.100). Catalysed by 3-oxoacyl-[acyl-carrier protein] reductase: fabG_1, fabG_2, fabG_3, PanNE5_25190, PanNE5_34350, fabG_4.
19. (3R)-3-Hydroxydodecanoyl-[acyl-carrier protein] => trans-Dodec-2-enoyl-[acp]. (3R)-3-Hydroxydodecanoyl-[acyl-carrier protein] <=> trans-Dodec-2-enoyl-[acp] + H2O (R04965, EC 4.2.1.59). Catalysed by 3-hydroxyacyl-[acyl-carrier-protein] dehydratase: fabZ.
20. trans-Dodec-2-enoyl-[acp] => Dodecanoyl-[acyl-carrier protein]. Dodecanoyl-[acyl-carrier protein] + NAD+ <=> trans-Dodec-2-enoyl-[acp] + NADH + H+ (R04724, EC 1.3.1.9). Catalysed by enoyl-[acyl-carrier protein] reductase / trans-2-enoyl-CoA reductase (NAD+): fabV.
21. Dodecanoyl-[acyl-carrier protein] + Malonyl-[acyl-carrier protein] => 3-Oxotetradecanoyl-[acp]. Dodecanoyl-[acyl-carrier protein] + Malonyl-[acyl-carrier protein] <=> 3-Oxotetradecanoyl-[acp] + CO2 + Acyl-carrier protein (R04726, EC 2.3.1.179, 2.3.1.41). Catalysed by 3-oxoacyl-[acyl-carrier-protein] synthase I: fabB, PanNE5_34710; 3-oxoacyl-[acyl-carrier-protein] synthase II: fabF, PanNE5_34680.
22. 3-Oxotetradecanoyl-[acp] => (3R)-3-Hydroxytetradecanoyl-[acyl-carrier protein]. (3R)-3-Hydroxytetradecanoyl-[acyl-carrier protein] + NADP+ <=> 3-Oxotetradecanoyl-[acp] + NADPH + H+ (R04566, EC 1.1.1.100). Catalysed by 3-oxoacyl-[acyl-carrier protein] reductase: fabG_1, fabG_2, fabG_3, PanNE5_25190, PanNE5_34350, fabG_4.
23. (3R)-3-Hydroxytetradecanoyl-[acyl-carrier protein] => trans-Tetradec-2-enoyl-[acp]. (3R)-3-Hydroxytetradecanoyl-[acyl-carrier protein] <=> trans-Tetradec-2-enoyl-[acp] + H2O (R04568, EC 4.2.1.59). Catalysed by 3-hydroxyacyl-[acyl-carrier-protein] dehydratase: fabZ.
24. trans-Tetradec-2-enoyl-[acp] => Tetradecanoyl-[acp]. Tetradecanoyl-[acp] + NAD+ <=> trans-Tetradec-2-enoyl-[acp] + NADH + H+ (R04966, EC 1.3.1.9). Catalysed by enoyl-[acyl-carrier protein] reductase / trans-2-enoyl-CoA reductase (NAD+): fabV.
25. Tetradecanoyl-[acp] + Malonyl-[acyl-carrier protein] => 3-Oxohexadecanoyl-[acp]. Tetradecanoyl-[acp] + Malonyl-[acyl-carrier protein] <=> 3-Oxohexadecanoyl-[acp] + CO2 + Acyl-carrier protein (R04968, EC 2.3.1.179, 2.3.1.41). Catalysed by 3-oxoacyl-[acyl-carrier-protein] synthase I: fabB, PanNE5_34710; 3-oxoacyl-[acyl-carrier-protein] synthase II: fabF, PanNE5_34680.
26. 3-Oxohexadecanoyl-[acp] => (3R)-3-Hydroxypalmitoyl-[acyl-carrier protein]. (3R)-3-Hydroxypalmitoyl-[acyl-carrier protein] + NADP+ <=> 3-Oxohexadecanoyl-[acp] + NADPH + H+ (R04543, EC 1.1.1.100). Catalysed by 3-oxoacyl-[acyl-carrier protein] reductase: fabG_1, fabG_2, fabG_3, PanNE5_25190, PanNE5_34350, fabG_4.
27. (3R)-3-Hydroxypalmitoyl-[acyl-carrier protein] => trans-Hexadec-2-enoyl-[acp]. (3R)-3-Hydroxypalmitoyl-[acyl-carrier protein] <=> trans-Hexadec-2-enoyl-[acp] + H2O (R04544, EC 4.2.1.59). Catalysed by 3-hydroxyacyl-[acyl-carrier-protein] dehydratase: fabZ.
28. trans-Hexadec-2-enoyl-[acp] => Hexadecanoyl-[acp]. Hexadecanoyl-[acp] + NAD+ <=> trans-Hexadec-2-enoyl-[acp] + NADH + H+ (R04969, EC 1.3.1.9). Catalysed by enoyl-[acyl-carrier protein] reductase / trans-2-enoyl-CoA reductase (NAD+): fabV.

Reaction sequence 2:
1. Palmitoyl-CoA => trans-Hexadec-2-enoyl-CoA. Palmitoyl-CoA + FAD <=> trans-Hexadec-2-enoyl-CoA + FADH2 (R01279, EC 1.3.8.7, 1.3.99.-). Catalysed by acyl-CoA dehydrogenase: PanNE5_42070; acyl-CoA dehydrogenase: PanNE5_34360.
2. trans-Hexadec-2-enoyl-CoA <=> (S)-3-Hydroxyhexadecanoyl-CoA. (S)-3-Hydroxyhexadecanoyl-CoA <=> trans-Hexadec-2-enoyl-CoA + H2O (R04738, EC 4.2.1.17). Catalysed by enoyl-CoA hydratase: paaF (PanNE5_19600).
3. (S)-3-Hydroxyhexadecanoyl-CoA <=> 3-Oxopalmitoyl-CoA. (S)-3-Hydroxyhexadecanoyl-CoA + NAD+ <=> 3-Oxopalmitoyl-CoA + NADH + H+ (R04737, EC 1.1.1.35). Catalysed by 3-hydroxyacyl-CoA dehydrogenase: PanNE5_06000, PanNE5_34610.
4. 3-Oxopalmitoyl-CoA <=> Tetradecanoyl-CoA + Acetyl-CoA. Tetradecanoyl-CoA + Acetyl-CoA <=> CoA + 3-Oxopalmitoyl-CoA (R03991, EC 2.3.1.16). Catalysed by acetyl-CoA acyltransferase: PanNE5_05990.
5. Tetradecanoyl-CoA => trans-Tetradec-2-enoyl-CoA. Tetradecanoyl-CoA + FAD <=> trans-Tetradec-2-enoyl-CoA + FADH2 (R03990, EC 1.3.8.7, 1.3.99.-). Catalysed by acyl-CoA dehydrogenase: PanNE5_42070; acyl-CoA dehydrogenase: PanNE5_34360.
6. trans-Tetradec-2-enoyl-CoA <=> (S)-3-Hydroxytetradecanoyl-CoA. (S)-3-Hydroxytetradecanoyl-CoA <=> trans-Tetradec-2-enoyl-CoA + H2O (R04740, EC 4.2.1.17). Catalysed by enoyl-CoA hydratase: paaF.
7. (S)-3-Hydroxytetradecanoyl-CoA <=> 3-Oxotetradecanoyl-CoA. (S)-3-Hydroxytetradecanoyl-CoA + NAD+ <=> 3-Oxotetradecanoyl-CoA + NADH (R04739, EC 1.1.1.35). Catalysed by 3-hydroxyacyl-CoA dehydrogenase: PanNE5_06000, PanNE5_34610.
8. 3-Oxotetradecanoyl-CoA <=> Lauroyl-CoA + Acetyl-CoA. Lauroyl-CoA + Acetyl-CoA <=> CoA + 3-Oxotetradecanoyl-CoA (R03858, EC 2.3.1.16). Catalysed by acetyl-CoA acyltransferase: PanNE5_05990.
9. Lauroyl-CoA => 2-trans-Dodecenoyl-CoA. Lauroyl-CoA + FAD <=> 2-trans-Dodecenoyl-CoA + FADH2 (R03857, EC 1.3.8.7, 1.3.99.-). Catalysed by acyl-CoA dehydrogenase: PanNE5_42070; acyl-CoA dehydrogenase: PanNE5_34360.
10. 2-trans-Dodecenoyl-CoA <=> (S)-3-Hydroxydodecanoyl-CoA. (S)-3-Hydroxydodecanoyl-CoA <=> 2-trans-Dodecenoyl-CoA + H2O (R04170, EC 4.2.1.17). Catalysed by enoyl-CoA hydratase: paaF.
11. (S)-3-Hydroxydodecanoyl-CoA <=> 3-Oxododecanoyl-CoA. (S)-3-Hydroxydodecanoyl-CoA + NAD+ <=> 3-Oxododecanoyl-CoA + NADH + H+ (R04741, EC 1.1.1.35). Catalysed by 3-hydroxyacyl-CoA dehydrogenase: PanNE5_06000, PanNE5_34610.
12. 3-Oxododecanoyl-CoA <=> Decanoyl-CoA + Acetyl-CoA. Decanoyl-CoA + Acetyl-CoA <=> CoA + 3-Oxododecanoyl-CoA (R04742, EC 2.3.1.16). Catalysed by acetyl-CoA acyltransferase: PanNE5_05990.
13. Decanoyl-CoA => trans-Dec-2-enoyl-CoA. Decanoyl-CoA + FAD <=> trans-Dec-2-enoyl-CoA + FADH2 (R04754, EC 1.3.8.7, 1.3.99.-). Catalysed by acyl-CoA dehydrogenase: PanNE5_42070; acyl-CoA dehydrogenase: PanNE5_34360.
14. trans-Dec-2-enoyl-CoA <=> (S)-Hydroxydecanoyl-CoA. (S)-Hydroxydecanoyl-CoA <=> trans-Dec-2-enoyl-CoA + H2O (R04744, EC 4.2.1.17). Catalysed by enoyl-CoA hydratase: paaF.
15. (S)-Hydroxydecanoyl-CoA <=> 3-Oxodecanoyl-CoA. (S)-Hydroxydecanoyl-CoA + NAD+ <=> 3-Oxodecanoyl-CoA + NADH + H+ (R04743, EC 1.1.1.35). Catalysed by 3-hydroxyacyl-CoA dehydrogenase: PanNE5_06000, PanNE5_34610.
16. 3-Oxodecanoyl-CoA <=> Octanoyl-CoA + Acetyl-CoA. Octanoyl-CoA + Acetyl-CoA <=> CoA + 3-Oxodecanoyl-CoA (R03778, EC 2.3.1.16). Catalysed by acetyl-CoA acyltransferase: PanNE5_05990.
17. Octanoyl-CoA => trans-Oct-2-enoyl-CoA. Octanoyl-CoA + FAD <=> trans-Oct-2-enoyl-CoA + FADH2 (R03777, EC 1.3.8.7, 1.3.99.-). Catalysed by acyl-CoA dehydrogenase: PanNE5_42070; acyl-CoA dehydrogenase: PanNE5_34360.
18. trans-Oct-2-enoyl-CoA <=> (S)-3-Hydroxyoctanoyl-CoA. (S)-3-Hydroxyoctanoyl-CoA <=> trans-Oct-2-enoyl-CoA + H2O (R04746, EC 4.2.1.17). Catalysed by enoyl-CoA hydratase: paaF.
19. (S)-3-Hydroxyoctanoyl-CoA <=> 3-Oxooctanoyl-CoA. (S)-3-Hydroxyoctanoyl-CoA + NAD+ <=> 3-Oxooctanoyl-CoA + NADH + H+ (R04745, EC 1.1.1.35). Catalysed by 3-hydroxyacyl-CoA dehydrogenase: PanNE5_06000, PanNE5_34610.
20. 3-Oxooctanoyl-CoA <=> Hexanoyl-CoA + Acetyl-CoA. Hexanoyl-CoA + Acetyl-CoA <=> CoA + 3-Oxooctanoyl-CoA (R04747, EC 2.3.1.16). Catalysed by acetyl-CoA acyltransferase: PanNE5_05990.
21. Hexanoyl-CoA => trans-Hex-2-enoyl-CoA. Hexanoyl-CoA + FAD <=> trans-Hex-2-enoyl-CoA + FADH2 (R04751, EC 1.3.8.7, 1.3.99.-). Catalysed by acyl-CoA dehydrogenase: PanNE5_42070; acyl-CoA dehydrogenase: PanNE5_34360.
22. trans-Hex-2-enoyl-CoA <=> (S)-Hydroxyhexanoyl-CoA. (S)-Hydroxyhexanoyl-CoA <=> trans-Hex-2-enoyl-CoA + H2O (R04749, EC 4.2.1.17). Catalysed by enoyl-CoA hydratase: paaF.
23. (S)-Hydroxyhexanoyl-CoA <=> 3-Oxohexanoyl-CoA. (S)-Hydroxyhexanoyl-CoA + NAD+ <=> 3-Oxohexanoyl-CoA + NADH + H+ (R04748, EC 1.1.1.35). Catalysed by 3-hydroxyacyl-CoA dehydrogenase: PanNE5_06000, PanNE5_34610.
24. 3-Oxohexanoyl-CoA <=> Butanoyl-CoA + Acetyl-CoA. Acetyl-CoA + Butanoyl-CoA <=> CoA + 3-Oxohexanoyl-CoA (R01177, EC 2.3.1.16, 2.3.1.9). Catalysed by acetyl-CoA C-acetyltransferase: fadA (PanNE5_09810), PanNE5_13890, PanNE5_25310, PanNE5_31870, thlA (PanNE5_32010), phbA (PanNE5_33760), PanNE5_33810, PanNE5_34330, PanNE5_43680; acetyl-CoA acyltransferase: PanNE5_05990.
25. Butanoyl-CoA <=> Crotonoyl-CoA. Butanoyl-CoA + FAD <=> FADH2 + Crotonoyl-CoA (R01175, EC 1.3.8.7, 1.3.99.-). Catalysed by acyl-CoA dehydrogenase: PanNE5_42070; acyl-CoA dehydrogenase: PanNE5_34360.
26. Crotonoyl-CoA <=> (S)-3-Hydroxybutanoyl-CoA. (S)-3-Hydroxybutanoyl-CoA <=> Crotonoyl-CoA + H2O (R03026, EC 4.2.1.17). Catalysed by enoyl-CoA hydratase: paaF.
27. (S)-3-Hydroxybutanoyl-CoA <=> Acetoacetyl-CoA. (S)-3-Hydroxybutanoyl-CoA + NAD+ <=> Acetoacetyl-CoA + NADH + H+ (R01975, EC 1.1.1.35). Catalysed by 3-hydroxyacyl-CoA dehydrogenase: PanNE5_06000, PanNE5_34610.
28. Acetoacetyl-CoA <=> Acetyl-CoA. 2 Acetyl-CoA <=> CoA + Acetoacetyl-CoA (R00238, EC 2.3.1.16, 2.3.1.9). Catalysed by acetyl-CoA C-acetyltransferase: fadA, PanNE5_13890, PanNE5_25310, PanNE5_31870, thlA, phbA, PanNE5_33810, PanNE5_34330, PanNE5_43680; acetyl-CoA acyltransferase: PanNE5_05990.

Reaction sequence 3 (genes listed for only part of it):
1. Acetyl-CoA => Malonyl-CoA. ATP + Acetyl-CoA + HCO3- <=> ADP + Orthophosphate + Malonyl-CoA (R00742, EC 6.4.1.2). Catalysed by acetyl-CoA carboxylase, biotin carboxylase subunit: accC (PanNE5_20200); acetyl-CoA carboxylase carboxyl transferase subunit beta: accD (PanNE5_41710); acetyl-CoA carboxylase biotin carboxyl carrier protein: accB (PanNE5_20210).
2. Malonyl-CoA => Malonyl-[acyl-carrier protein]. Malonyl-CoA + Acyl-carrier protein <=> CoA + Malonyl-[acyl-carrier protein] (R01626, EC 2.3.1.39). Catalysed by [acyl-carrier-protein] S-malonyltransferase: fabD (PanNE5_22440).
3. From the substrate of step 1: Acetyl-CoA => Acetyl-[acyl-carrier protein]. Reaction R01624. No gene is listed for this step.
4. Acetyl-[acyl-carrier protein] + Malonyl-[acyl-carrier protein] => Acetoacetyl-[acp]. Reaction R04355 (fabB, PanNE5_34710, fabF, PanNE5_34680), as in step 1 of reaction sequence 1.
* Alternative to steps 3-4: Acetyl-CoA + Malonyl-[acyl-carrier protein] => Acetoacetyl-[acp]. Acetyl-CoA + Malonyl-[acyl-carrier protein] <=> Acetoacetyl-[acp] + CoA + CO2 (R10707, EC 2.3.1.180). Catalysed by 3-oxoacyl-[acyl-carrier-protein] synthase III: fabH (PanNE5_22430).

Further reactions:
* Hexadecanoic acid => Palmitoyl-CoA. ATP + Hexadecanoic acid + CoA <=> AMP + Palmitoyl-CoA + Diphosphate (R01280, EC 6.2.1.3). Catalysed by long-chain-fatty-acid---CoA ligase: PanNE5_23780, rpfB (PanNE5_27160), PanNE5_31240, fadD (PanNE5_34320).
* Hexadecanoyl-[acp] => 3-Oxostearoyl-[acp]. Hexadecanoyl-[acp] + Malonyl-[acyl-carrier protein] <=> 3-Oxostearoyl-[acp] + Acyl-carrier protein + CO2 (R07762, EC 2.3.1.179, 2.3.1.41). Catalysed by 3-oxoacyl-[acyl-carrier-protein] synthase I: fabB, PanNE5_34710; 3-oxoacyl-[acyl-carrier-protein] synthase II: fabF, PanNE5_34680.
* 3-Oxostearoyl-[acp] => (3R)-3-Hydroxyoctadecanoyl-[acyl-carrier protein]. 3-Oxostearoyl-[acp] + NADPH + H+ <=> (3R)-3-Hydroxyoctadecanoyl-[acyl-carrier protein] + NADP+ (R07763, EC 1.1.1.100). Catalysed by 3-oxoacyl-[acyl-carrier protein] reductase: fabG_1, fabG_2, fabG_3, PanNE5_25190, PanNE5_34350, fabG_4.
* (3R)-3-Hydroxyoctadecanoyl-[acyl-carrier protein] => (2E)-Octadecenoyl-[acp]. (3R)-3-Hydroxyoctadecanoyl-[acyl-carrier protein] <=> (2E)-Octadecenoyl-[acp] + H2O (R07764, EC 2.3.1.-, 4.2.1.-). Catalysed by 3-hydroxyacyl-[acyl-carrier-protein] dehydratase: fabZ.
* Links Stearoyl-CoA and Oleoyl-CoA. Stearoyl-CoA + 2 Ferrocytochrome b5 + Oxygen + 2 H+ <=> Oleoyl-CoA + 2 Ferricytochrome b5 + 2 H2O (R02222, EC 1.14.19.1). Catalysed by stearoyl-CoA desaturase (Delta-9 desaturase): PanNE5_24260.

Name of this pathway: Fatty acid metabolism - Pandoraea sp. NE5
KEGG pathway pann01212
Class: Pathway map

Modules complete in this genome:
* beta-Oxidation, acyl-CoA synthesis (M00086)
* Fatty acid biosynthesis, elongation (M00083)
* beta-Oxidation (M00087)
